Biosynthesis of vancomycin group antibiotics in Escherichia coli O83:H1 (strain NRG 857C / AIEC)
Subsystem of Path2Models BMID000000142659, a genome-scale metabolic model of Escherichia coli O83:H1 (strain NRG 857C / AIEC). It holds 1 reaction and 2 genes.
The model assigns no subsystems; reactions are grouped by the KEGG pathway of their KEGG reaction, so a group may be only a fragment of its pathway. Arrows are two-way because the pipeline did not curate directions.

- H2O + dTDP-4-dehydro-6-deoxy-alpha-D-glucose <-> dTDP-alpha-D-glucose in the intracellular. dTDPglucose 4,6-hydro-lyase (EC 4.2.1.46), encoded by NRG857_18815 or MetaCyc_GI9V_3817_MONOMER.

Genes: NRG857_18815, MetaCyc_GI9V_3817_MONOMER